Lactobacillus fermentum strain SHI-2 (Tjmoutinho/Lactobacillus): Biosynthesis of unsaturated fatty acids
Organism: Limosilactobacillus fermentum
10 reactions and 1 gene.
The model file names no subsystems; reactions are grouped by the subsystem or pathway that their identifiers have in BiGG, VMH, KEGG or MetaCyc, so a group may be only a fragment of its pathway.

1. rxn11713 (rxn11713_c), EC 3.1.2.2
   H2O + alpha-Linolenoyl-CoA ⇌ CoA + 2 H+ + Linolenate  (cytosol)
   Genes: 1613_._156_._peg_._81

2. rxn11714 (rxn11714_c), EC 3.1.2.2
   H2O + (5Z,8Z,11Z,14Z,17Z)-Icosapentaenoyl-CoA ⇌ CoA + 2 H+ + Eicosapentaenoic acid  (cytosol)
   Genes: 1613_._156_._peg_._81

3. Linoleoyl-CoA hydrolase (rxn11712_c), EC 3.1.2.-, 3.1.2.2
   H2O + Linoleoyl-CoA ⇌ CoA + 2 H+ + Linoleate  (cytosol)
   Genes: 1613_._156_._peg_._81

4. Oleoyl-CoA hydrolase (rxn11711_c), EC 3.1.2.-, 3.1.2.2
   H2O + Oleoyl-CoA ⇌ CoA + 2 H+ + Oleate  (cytosol)
   Genes: 1613_._156_._peg_._81

5. rxn11718 (rxn11718_c), EC 3.1.2.2
   H2O + Arachidonyl-CoA ⇌ CoA + 2 H+ + Arachidonate  (cytosol)
   Genes: 1613_._156_._peg_._81

6. Icosanoyl-CoA hydrolase (rxn11710_c), EC 3.1.2.2
   H2O + Icosanoyl-CoA ⇌ CoA + 2 H+ + Arachidic acid  (cytosol)
   Genes: 1613_._156_._peg_._81

7. rxn11715 (rxn11715_c), EC 3.1.2.2
   H2O + (4Z,7Z,10Z,13Z,16Z,19Z)-Docosahexaenoyl-CoA ⇌ CoA + 2 H+ + Docosahexaenoic acid  (cytosol)
   Genes: 1613_._156_._peg_._81

8. Stearoyl-CoA hydrolase (rxn08444_c), EC 3.1.2.2
   H2O + strcoa ⇌ CoA + H+ + ocdca  (cytosol)
   Genes: 1613_._156_._peg_._81

9. rxn11717 (rxn11717_c), EC 3.1.2.2
   H2O + 8,11,14-Icosatrienoyl-CoA ⇌ CoA + 2 H+ + 8,11,14-Icosatrienoate  (cytosol)
   Genes: 1613_._156_._peg_._81

10. rxn11716 (rxn11716_c), EC 3.1.2.2
   H2O + gamma-Linolenoyl-CoA ⇌ CoA + 2 H+ + Gamolenic acid  (cytosol)
   Genes: 1613_._156_._peg_._81